# Flagellar assembly - Janthinobacterium sp. LM6
KEGG pathway jal02040
Organism: Janthinobacterium sp. LM6 (Prokaryotes > Bacteria > Betaproteobacteria > Janthinobacterium)
Derived from the reference map by orthology, which does not show that the pathway is active here.
Class: Cellular Processes > Cell motility

[Genes]
  BZG29_12780: flagellar hook-basal body complex protein FliE [K02408]
  BZG29_22815: flagellar hook-basal body complex protein FliE [K02408]
  BZG29_12775: flagellar M-ring protein FliF [K02409]
  BZG29_22820: flagellar M-ring protein FliF [K02409]
  fliG (BZG29_12770): flagellar motor switch protein FliG [K02410]
  BZG29_22825: flagellar motor switch protein FliG [K02410]
  BZG29_12765: flagellar assembly protein FliH [K02411]
  BZG29_22830: flagellar assembly protein FliH [K02411]
  fliI (BZG29_12760): flagellum-specific ATP synthase FliI [K02412; EC 7.4.2.8]
  BZG29_22835: flagellar protein export ATPase FliI [K02412; EC 7.4.2.8]
  BZG29_22840: flagellar export protein FliJ [K02413]
  BZG29_12735: hypothetical protein [K02414]
  BZG29_22845: hypothetical protein [K02414]
  BZG29_12730: flagellar basal body protein [K02415]
  BZG29_22850: flagellar basal body-associated protein FliL [K02415]
  BZG29_12785: hypothetical protein [K02416]
  BZG29_22855: flagellar motor switch protein FliM [K02416]
  BZG29_12790: flagellar motor switch protein FliN [K02417]
  BZG29_22860: flagellar motor switch protein FliN [K02417]
  BZG29_22865: flagellar biosynthetic protein FliO [K02418]
  BZG29_12795: flagellar biosynthetic protein FliP [K02419]
  BZG29_22870: flagellar biosynthetic protein FliP [K02419]
  BZG29_12800: flagellar biosynthetic protein FliQ [K02420]
  BZG29_22875: flagellar export apparatus protein FliQ [K02420]
  BZG29_12805: flagellar biosynthetic protein FliR [K02421]
  BZG29_22880: flagellar biosynthetic protein FliR [K02421]
  BZG29_12815: flagellar biosynthesis protein FlhA [K02400]
  BZG29_23010: flagellar biosynthesis protein FlhA [K02400]
  BZG29_23015: flagellar biosynthesis protein FlhB [K02401]
  BZG29_12810: flagellar biosynthesis protein FlhB [K02401]
  BZG29_12695: flagella basal body P-ring formation protein FlgA [K02386]
  BZG29_22960: flagella basal body P-ring formation protein FlgA [K02386]
  BZG29_12690: flagellar basal-body rod protein FlgB [K02387]
  BZG29_22955: flagellar basal body rod protein FlgB [K02387]
  BZG29_12685: flagellar basal body rod protein FlgC [K02388]
  BZG29_22950: flagellar basal body rod protein FlgC [K02388]
  BZG29_12680: flagellar basal body rod modification protein [K02389]
  BZG29_22945: flagellar biosynthesis protein FlgD [K02389]
  BZG29_12675: flagellar biosynthesis protein FlgE [K02390]
  BZG29_22940: flagellar hook-basal body protein [K02390]
  BZG29_12670: flagellar biosynthesis protein FlgF [K02391]
  flgF (BZG29_22935): flagellar biosynthesis protein FlgF [K02391]
  BZG29_12665: flagellar basal-body rod protein FlgG [K02392]
  BZG29_22930: flagellar basal-body rod protein FlgG [K02392]
  BZG29_12660: flagellar basal body L-ring protein [K02393]
  BZG29_22925: flagellar biosynthesis protein FlgH [K02393]
  BZG29_12655: flagellar biosynthesis protein FlgI [K02394]
  BZG29_22920: flagellar biosynthesis protein FlgI [K02394]
  BZG29_12650: flagellar biosynthesis protein FlgJ [K02395]
  BZG29_12700: flagellar biosynthesis protein FlgJ [K02395]
  BZG29_22915: flagellar rod assembly protein/muramidase FlgJ [K02395]
  BZG29_12645: flagellar hook-associated protein FlgK [K02396]
  BZG29_22910: flagellar hook-associated protein FlgK [K02396]
  BZG29_12640: flagellar hook-associated protein 3 [K02397]
  BZG29_22905: flagellar hook-associated protein 3 [K02397]
  BZG29_12825: Lateral flagellin [K02406]
  BZG29_12830: Lateral flagellin [K02406]
  BZG29_12835: Lateral flagellin [K02406]
  BZG29_12840: Lateral flagellin [K02406]
  BZG29_22775: flagellin [K02406]
  BZG29_20255: flagellar hook 2 domain-containing protein [K02407]
  BZG29_12750: hypothetical protein [K02407]
  BZG29_22785: flagellar hook protein 2 [K02407]
  BZG29_12745: flagellar export chaperone FliS [K02422]
  BZG29_22790: flagellar export chaperone FliS [K02422]
  BZG29_07365: flagellar protein FliT [K02423]
  BZG29_22795: flagellar protein FliT [K02423]
  BZG29_20190: flagellar motor stator protein MotA [K02556]
  BZG29_10355: flagellar motor stator protein MotA [K02556]
  BZG29_12720: flagellar motor stator protein MotA [K02556]
  motC (BZG29_22990): flagellar motor protein [K02556]
  BZG29_12715: histidine kinase [K02557]
  BZG29_10360: flagellar motor protein MotB [K02557]
  BZG29_22985: flagellar motor protein MotD [K02557]
  BZG29_12710: flagellar biosynthesis anti-sigma factor FlgM [K02398]
  BZG29_22965: flagellar biosynthesis anti-sigma factor FlgM [K02398]
  BZG29_12705: flagellar protein FlgN [K02399]
  BZG29_22970: flagellar biosynthesis protein FlgN [K02399]
  BZG29_24365: RNA polymerase sigma factor RpoD [K03086]
  BZG29_09895: RNA polymerase sigma factor RpoD [K03086]
  BZG29_10340: flagellar transcriptional activator FlhD [K02403]
  BZG29_10345: transcriptional regulator FlhC [K02402]
  BZG29_03635: RNA polymerase factor sigma-54 [K03092]
  BZG29_12725: RNA polymerase sigma factor FliA [K02405]
  fliA (BZG29_22995): RNA polymerase sigma factor FliA [K02405]
